Methionine Metabolism in Escherichia coli (genome 562.60446)
Subsystem of BiGGr 562_60446, a genome-scale metabolic model of Escherichia coli (genome 562.60446). It holds 14 reactions and 10 genes.
The model file names no subsystems; reactions are grouped by the subsystem or pathway that their identifiers have in BiGG, VMH, KEGG or MetaCyc, so a group may be only a fragment of its pathway.

reaction | equation | compartment | EC | gene rule | PMID
homoserine O-succinyltransferase | L-homoserine + succinyl-CoA(5-) → coenzyme A(4-) + O-succinyl-L-homoserinate(1-) | cytosol | 2.3.1.46 | IAJMOOJM_02450 | -
L-amino acid N-acyltransferase | acetyl-CoA(4-) + L-methionine ⇌ N-acetyl-L-methionine(1-) + coenzyme A(4-) + hydron | cytosol | - | IAJMOOJM_00644 | -
O-succinylhomoserine lyase (L-cysteine) | L-cysteine zwitterion + O-succinyl-L-homoserinate(1-) → L-cystathionine + hydron + succinate(2-) | cytosol | 2.5.1.48 | IAJMOOJM_02533 | -
cystathionine b-lyase | L-cystathionine + H2O → L-homocysteine zwitterion + ammonium + pyruvate | cytosol | 4.4.1.8 | IAJMOOJM_03534 or IAJMOOJM_00492 | -
homocysteine S-methyltransferase | (S)-S-adenosyl-L-methionine + L-homocysteine zwitterion → S-adenosyl-L-homocysteine zwitterion + hydron + L-methionine | cytosol | 2.1.1, 2.1.1.10 | GAP | -
S-adenosylhomocysteine nucleosidase | S-adenosyl-L-homocysteine zwitterion + H2O → adenine + S-(5-deoxy-D-ribos-5-yl)-L-homocysteine | cytosol | 3.2.2.9 | IAJMOOJM_01926 | -
S-ribosylhomocysteine cleavage enzyme | S-(5-deoxy-D-ribos-5-yl)-L-homocysteine → (S)-4,5-dihydroxypentane-2,3-dione + L-homocysteine zwitterion | cytosol | 4.4.1.21 | IAJMOOJM_03870 | -
autoinducer-2 kinase | ATP(4-) + (S)-4,5-dihydroxypentane-2,3-dione → ADP(3-) + (2S)-2-hydroxy-3,4-diketopentyl phosphate(2-) + hydron | cytosol | - | IAJMOOJM_00572 | -
4,5-dihydroxy-2,3-pentanedione cyclization (spontaneous) | (S)-4,5-dihydroxypentane-2,3-dione → (2R,4S)-2-methyl-2,4-dihydroxydihydrofuran-3-one | cytosol | - | none (spontaneous) | -
(2R,4S)-2-methyl-2,3,3,4-tetrahydroxytetrahydrofuran synthesis (spontaneous) | H2O + (2R,4S)-2-methyl-2,4-dihydroxydihydrofuran-3-one → (2R,4S)-2-methyltetrahydrofuran-2,3,3,4-tetrol | cytosol | - | none (spontaneous) | -
Homocysteine Methyltransferase | L-homocysteine zwitterion + S-methyl-L-methionine → hydron + 2 L-methionine | cytosol | 2.1.1.10 | GAP | -
methionine adenosyltransferase | ATP(4-) + H2O + L-methionine → (S)-S-adenosyl-L-methionine + phosphate + diphosphate(3-) | cytosol | 2.5.1.6 | IAJMOOJM_03603 | -
methionine oxidation (spontaneous) | hydrogen peroxide + L-methionine → H2O + L-methionine (S)-S-oxide | cytosol | - | none (spontaneous) | -
methionine oxidation 2 (spontaneous) | hydrogen peroxide + L-methionine → H2O + L-methionine (R)-S-oxide | cytosol | - | none (spontaneous) | -

Genes: IAJMOOJM_02450, IAJMOOJM_03870, IAJMOOJM_03603, IAJMOOJM_01926, IAJMOOJM_03534, IAJMOOJM_00492, IAJMOOJM_02533, IAJMOOJM_00572, IAJMOOJM_00644, GAP